One subsystem of AGORA2 Escherichia coli P0302293 10, a genome-scale metabolic model of Escherichia coli P0302293 10, version 2.01: 4 reactions and 4 genes.

- Adenine + 5-Phospho-alpha-D-ribose 1-diphosphate -> AMP + Diphosphate in the cytosol. Adenine Phosphoribosyltransferase (EC 2.4.2.7, 2.4.2.8), encoded by ECP030229310_RS05085.
- Guanine + 5-Phospho-alpha-D-ribose 1-diphosphate -> GMP + Diphosphate in the cytosol. Guanine Phosphoribosyltransferase (EC 2.4.2.22, 2.4.2.7, 2.4.2.8), encoded by ECP030229310_RS03330 or ECP030229310_RS04035.
- Hypoxanthine + 5-Phospho-alpha-D-ribose 1-diphosphate -> IMP + Diphosphate in the cytosol. Hypoxanthine Phosphoribosyltransferase (Hypoxanthine) (EC 2.4.2.8), encoded by ECP030229310_RS03330.
- 5-Phospho-alpha-D-ribose 1-diphosphate + uracil -> Diphosphate + UMP in the cytosol. uracil phosphoribosyltransferase (EC 2.4.2.9), encoded by unknown gene and ECP030229310_RS16190.

Subsystem: Nucleotide salvage pathway